CAG-269_sp904419495 (ParkinsonLab/Chicken_microbiome): peptidoglycan maturation (meso-diaminopimelate containing)
Organism: an organism or community that the file does not name
5 reactions and 2 genes.

- H2O + two linked disacharide pentapeptide murein units (uncrosslinked, middle of chain) ⇌ D-Alanine + two linked disacharide pentapeptide and tetrapeptide murein units (uncrosslinked, middle of chain) in the cytosol. murein D,D-carboxypeptidase (murein5p5p) (periplasm) (EC 3.4.16.4), encoded by k141_211_2412_541 or k141_893_3721_1721.
- D-Alanine + two disacharide linked murein units, tetrapeptide corsslinked tetrapeptide (A2pm->D-ala) (middle of chain) → H2O + two disacharide linked murein units, pentapeptide crosslinked tetrapeptide (A2pm->D-ala) (middle of chain) in the cytosol. murein D,D-carboxypeptidase (murein5px4p) (periplasm) (EC 3.4.16.4), encoded by k141_211_2412_541 or k141_893_3721_1721.
- D-Alanine + three disacharide linked murein units (tetrapeptide crosslinked tetrapeptide (A2pm->D-ala) & tetrapeptide corsslinked tetrapeptide (A2pm->D-ala)) (middle of chain) → H2O + three disacharide linked murein units (pentapeptide crosslinked tetrapeptide (A2pm->D-ala) tetrapeptide corsslinked tetrapeptide (A2pm->D-ala)) (middle of chain) in the cytosol. murein D,D-carboxypeptidase (murein5px4px4p) (periplasm) (EC 3.4.16.4), encoded by k141_211_2412_541 or k141_893_3721_1721.
- H2O + two linked disacharide pentapeptide and tetrapeptide murein units (uncrosslinked, middle of chain) ⇌ D-Alanine + two linked disacharide tetrapeptide murein units (uncrosslinked, middle of chain) in the cytosol. murein D,D-carboxypeptidase (murein5p4p) (periplasm) (EC 3.4.16.4), encoded by k141_211_2412_541 or k141_893_3721_1721.
- H2O + two linked disacharide pentapeptide and tripeptide murein units (uncrosslinked, middle of chain) ⇌ D-Alanine + two linked disacharide tetrapeptide and tripeptide murein units (uncrosslinked, middle of chain) in the cytosol. murein D,D-carboxypeptidase (murein5p3p) (periplasm) (EC 3.4.16.4), encoded by k141_211_2412_541 or k141_893_3721_1721.

Genes: k141_211_2412_541, k141_893_3721_1721